AGORA2 Salmonella enterica subsp enterica serovar Typhi str E98 3139: Reactions with no subsystem
Organism: Salmonella enterica subsp enterica serovar Typhi str E98 3139
31 reactions and 12 genes.

1. ATP synthase (four protons for one ATP), periplasmatic
   ADP [cytosol] + 4 proton [periplasm] + hydrogenphosphate [cytosol] => ATP [cytosol] + Water [cytosol] + 3 proton [cytosol]

2. cytochrome oxidase bd (ubiquinol-8: 2 protons), periplasmatic
   2 proton [cytosol] + 0.5 O2 [cytosol] + Ubiquinol-8 [cytosol] => Water [cytosol] + 2 proton [periplasm] + Ubiquinone-8 [cytosol]

3. formate dehydrogenase (quinone-8: 2 protons), periplasmatic
   Formate [cytosol] + 3 proton [cytosol] + Ubiquinone-8 [cytosol] => Carbon dioxide [cytosol] + 2 proton [periplasm] + Ubiquinol-8 [cytosol]

4. frdo, EC 1.18.1.2
   Reduced ferredoxin + Nicotinamide adenine dinucleotide phosphate => Oxidized ferredoxin + proton + Nicotinamide adenine dinucleotide phosphate - reduced  (cytosol)

5. hydrogenase (ubiquinone-8: 2 protons), periplasmatic
   Hydrogen [cytosol] + 2 proton [cytosol] + Ubiquinone-8 [cytosol] => 2 proton [periplasm] + Ubiquinol-8 [cytosol]

6. NADH dehydrogenase (ubiquinone-8 ), EC 1.6.5.3
   proton + Nicotinamide adenine dinucleotide - reduced + Ubiquinone-8 => Nicotinamide adenine dinucleotide + Ubiquinol-8  (cytosol)
   Genes: Salmonellentericaenterica_010200023644

7. NADH dehydrogenase (ubiquinone-8 & 3.5 protons), periplasmatic
   4.5 proton [cytosol] + Nicotinamide adenine dinucleotide - reduced [cytosol] + Ubiquinone-8 [cytosol] => 3.5 proton [periplasm] + Nicotinamide adenine dinucleotide [cytosol] + Ubiquinol-8 [cytosol]

8. Nitrate reductase (Ubiquinol-8), periplasmatic
   2 proton [cytosol] + Nitrate [cytosol] + Ubiquinol-8 [cytosol] => Water [cytosol] + 2 proton [periplasm] + Nitrite [cytosol] + Ubiquinone-8 [cytosol]

9. nitrite Reductase (NADH), EC 1.7.1.15
   5 proton + 3 Nicotinamide adenine dinucleotide - reduced + Nitrite => 2 Water + 3 Nicotinamide adenine dinucleotide + Ammonium  (cytosol)
   Genes: 496064.4.1266_50.peg or 496064.4.1267_49.peg

10. Nitrite reductase (NADP), EC 1.7.1.4
   5 proton + 3 Nicotinamide adenine dinucleotide phosphate - reduced + Nitrite => 2 Water + 3 Nicotinamide adenine dinucleotide phosphate + Ammonium  (cytosol)
   Genes: 496064.4.1266_50.peg or 496064.4.1267_49.peg

11. Cytochrome c nitrite reductase, EC 1.7.2.2
   6 Ferricytochrome c + 2 Water + Ammonium <=> 6 Ferrocytochrome C + 8 proton + Nitrite  (cytosol)
   Genes: Salmonellentericaenterica_010200020303

12. Respiratory nitrate reductase, periplasmic (Ubiquinol), periplasmatic
   Nitrate [periplasm] + Ubiquinol-8 [cytosol] => Water [periplasm] + Nitrite [periplasm] + Ubiquinone-8 [cytosol]

13. Ammonia-forming cytochrome c nitrite reductase, periplasmic (Menaquinol), periplasmatic
   2 proton [periplasm] + 3 Menaquinol 8 [cytosol] + Nitrite [periplasm] => 2 Water [periplasm] + 3 Menaquinone 8 [cytosol] + Ammonium [periplasm]

14. Hydrogenase (menaquinone8: 2 protons), periplasmatic
   Hydrogen [cytosol] + 2 proton [cytosol] + Menaquinone 8 [cytosol] => 2 proton [periplasm] + Menaquinol 8 [cytosol]

15. Cytochrome oxidase, proton pump (Menaquinol), periplasmatic
   4 proton [cytosol] + Menaquinol 8 [cytosol] + 0.5 O2 [cytosol] => Water [cytosol] + 4 proton [periplasm] + Menaquinone 8 [cytosol]

16. NADH dehydrogenase (menaquinone-8 & 0 protons), EC 1.6.5.3
   proton + Menaquinone 8 + Nicotinamide adenine dinucleotide - reduced => Menaquinol 8 + Nicotinamide adenine dinucleotide  (cytosol)
   Genes: Salmonellentericaenterica_010200023644

17. cytochrome oxidase bd (menaquinol-8: 2 protons), periplasmatic
   2 proton [cytosol] + Menaquinol 8 [cytosol] + 0.5 O2 [cytosol] => Water [cytosol] + 2 proton [periplasm] + Menaquinone 8 [cytosol]

18. bio1
   0.0030965 10-Formyltetrahydrofolate + 0.0030965 2-Demethylmenaquinone 8 + 0.0030965 5-Methyltetrahydrofolate + 0.0030965 acyl carrier protein + 0.025011 Peptidoglycan polymer (n subunits) + 0.0030965 Adenosylcobalamin + 0.42793 L-alanine + 0.0030965 S-Adenosyl-L-methionine + 0.2467 L-arginine + 0.20083 L-asparagine + 0.20083 L-aspartate + 40.1102 ATP + 0.0030965 calcium(2+) + 0.0030965 Chloride + 0.010648 cardiolipin (tetraoctadecanoyl, n-C18:0) + 0.010648 cardiolipin (14-methyl-hexadecanoyl, anteiso-C17) + 0.010648 cardiolipin (15-methyl-hexadecanoyl, iso-C17) + 0.0030965 Coenzyme A + 0.0030965 Co2+ + 0.025011 core oligosaccharide lipid A + 0.084104 CTP + 0.0030965 Cu2+ + 0.076147 L-cysteine + 0.032025 dCTP + 0.032025 dGTP + DNA replication + 0.02504 dTDP-L-rhamnose + 0.0030965 Flavin adenine dinucleotide oxidized + 0.0030965 Fe2+ + 0.0030965 Fe3+ + 0.21909 L-glutamine + 0.21909 L-glutamate + 0.50987 Glycine + 0.0030965 Reduced glutathione + 0.13541 GTP + 35.5403 Water + 0.079264 L-histidine + 0.2418 L-isoleucine + 0.0030965 potassium + 0.02504 KDO(2)-lipid IV(A) with laurate + 0.37539 L-leucine + 0.28544 L-lysine + 0.1278 L-methionine + 0.0030965 magnesium + 0.0030965 Mn2+ + 0.0030965 Menaquinone 8 + 0.0030965 Nicotinamide adenine dinucleotide + 0.0030965 Nicotinamide adenine dinucleotide phosphate + 0.010648 phosphatidylethanolamine (dioctadecanoyl, n-C18:0) + 0.010648 Phosphatidylethanolamine (14-methyl-hexadecanoyl, anteiso-C17) + 0.010648 Phosphatidylethanolamine (15-methyl-hexadecanoyl, iso-C17) + 0.010648 Phosphatidylglycerol (dioctadecanoyl, n-C18:0) + 0.010648 Phosphatidylglycerol (14-methyl-hexadecanoyl, anteiso-C17) + 0.010648 Phosphatidylglycerol (15-methyl-hexadecanoyl, iso-C17) + 0.15452 L-phenylalanine + 0.0030965 Protoheme + 0.18435 L-proline + Protein biosynthesis + 0.0030965 Putrescine + 0.0030965 Pyridoxal 5-phosphate + 0.0030965 Ubiquinone-8 + 0.0030965 Riboflavin + RNA transcription + 0.17946 L-serine + 0.0030965 Siroheme + 0.0030965 sulfate + 0.0030965 Spermidine + 0.0030965 5,6,7,8-Tetrahydrofolate + 0.0030965 Thiamine diphosphate + 0.21107 L-threonine + 0.047202 L-tryptophan + 0.12068 L-tyrosine + 0.025011 Undecaprenyl diphosphate + 0.090832 UTP + 0.35223 L-valine + 0.0030965 Zinc => 0.025011 Peptidoglycan polymer (n-1 subunits) + 40 ADP + 0.0030965 apoprotein + Produced biomass + 0.0030965 Cobinamide + 0.0030965 5,6-Dimethylbenzimidazole + 40 proton + 39.9969 hydrogenphosphate + 0.48457 Diphosphate  (cytosol)

19. Dimethyl sulfoxide reductase (Menaquinol 8), EC 1.8.5.3
   Dimethyl sulfoxide + Menaquinol 8 => Dimethyl sulfide + Water + Menaquinone 8  (cytosol)
   Genes: Salmonellentericaenterica_010200025790 and (Salmonellentericaenterica_010200008493 or Salmonellentericaenterica_010200020503) and (Salmonellentericaenterica_010200008488 or Salmonellentericaenterica_010200025877)

20. Dimethyl sulfoxide reductase (Menaquinol), periplasmatic
   Dimethyl sulfoxide [periplasm] + Menaquinol 8 [cytosol] => Dimethyl sulfide [periplasm] + Water [periplasm] + Menaquinone 8 [cytosol]

21. Nitrate reductase (Menaquinol-8), periplasmatic
   2 proton [cytosol] + Menaquinol 8 [cytosol] + Nitrate [cytosol] => Water [cytosol] + 2 proton [periplasm] + Menaquinone 8 [cytosol] + Nitrite [cytosol]

22. Respiratory nitrate reductase, periplasmic (Menaquinol), periplasmatic
   Menaquinol 8 [cytosol] + Nitrate [periplasm] => Water [periplasm] + Menaquinone 8 [cytosol] + Nitrite [periplasm]

23. Ammonia-forming cytochrome c nitrite reductase, periplasmic (Ubiquinol), periplasmatic
   2 proton [periplasm] + Nitrite [periplasm] + 3 Ubiquinol-8 [cytosol] => 2 Water [periplasm] + Ammonium [periplasm] + 3 Ubiquinone-8 [cytosol]

24. Trimethylamine N-oxide reductase (menaquinol 8), EC 1.6.6.9
   proton + Menaquinol 8 + Trimethylamine N-oxide => Water + Menaquinone 8 + trimethylamine  (cytosol)
   Genes: (Salmonellentericaenterica_010200025877 or Salmonellentericaenterica_010200008488) and (Salmonellentericaenterica_010200008493 or Salmonellentericaenterica_010200020503) and Salmonellentericaenterica_010200025790

25. Trimethylamine N-oxide reductase menaquinol 8 (extracellular) irreversible, periplasmatic
   proton [periplasm] + Menaquinol 8 [cytosol] + Trimethylamine N-oxide [periplasm] => Water [periplasm] + Menaquinone 8 [cytosol] + trimethylamine [periplasm]

26. Trimethylamine N-oxide reductase demethylmenaquinol 8 (extracellular), periplasmatic
   2-Demethylmenaquinol 8 [cytosol] + proton [periplasm] + Trimethylamine N-oxide [periplasm] <=> 2-Demethylmenaquinone 8 [cytosol] + Water [periplasm] + trimethylamine [periplasm]

27. Hydrogenase (Demethylmenaquinone-8: 2 protons), EC 1.12.99.6
   2-Demethylmenaquinone 8 + Hydrogen => 2-Demethylmenaquinol 8  (cytosol)
   Genes: (Salmonellentericaenterica_010200013275 or Salmonellentericaenterica_010200008021) and Salmonellentericaenterica_010200020839

28. Dimethyl sulfoxide reductase (Demethylmenaquinol 8), EC 1.8.5.3
   2-Demethylmenaquinol 8 + Dimethyl sulfoxide => 2-Demethylmenaquinone 8 + Dimethyl sulfide + Water  (cytosol)
   Genes: Salmonellentericaenterica_010200025790 and (Salmonellentericaenterica_010200008493 or Salmonellentericaenterica_010200020503) and (Salmonellentericaenterica_010200025877 or Salmonellentericaenterica_010200008488)

29. NADH dehydrogenase (demethylmenaquinone-8 & 0 protons), EC 1.6.5.3
   2-Demethylmenaquinone 8 + proton + Nicotinamide adenine dinucleotide - reduced => 2-Demethylmenaquinol 8 + Nicotinamide adenine dinucleotide  (cytosol)
   Genes: Salmonellentericaenterica_010200023644

30. Dimethyl sulfoxide reductase (2-demethylmenaquinone), periplasmatic
   2-Demethylmenaquinol 8 [cytosol] + Dimethyl sulfoxide [periplasm] => 2-Demethylmenaquinone 8 [cytosol] + Dimethyl sulfide [periplasm] + Water [periplasm]

31. Trimethylamine N-oxide reductase (demethylmenaquinol 8), EC 1.6.6.9
   2-Demethylmenaquinol 8 + proton + Trimethylamine N-oxide => 2-Demethylmenaquinone 8 + Water + trimethylamine  (cytosol)
   Genes: (Salmonellentericaenterica_010200025877 or Salmonellentericaenterica_010200008488) and (Salmonellentericaenterica_010200008493 or Salmonellentericaenterica_010200020503) and Salmonellentericaenterica_010200025790